13568_2018_635_MOESM2_ESM (zoey-rw/soil_microbe_GEMs): Fatty Acid Degradation
Organism: an organism or community that the file does not name
4 reactions and 6 genes.
The model file names no subsystems; reactions are grouped by the subsystem or pathway that their identifiers have in BiGG, VMH, KEGG or MetaCyc, so a group may be only a fragment of its pathway.

reaction | equation | compartment | EC | gene rule | PMID
R00623: primary_alcohol:NAD + oxidoreductase | NAD + 1-Alcohol <=> H+ + NADH + RCHO | cytoplasm | 1.1.1.1, 1.1.1.71 | Nmar_0523 or Nmar_1193 | -
R03026: (S)-3-Hydroxybutanoyl-CoA hydro-lyase | (S)-3-Hydroxybutyryl-CoA <=> H2O + Crotonyl-CoA | cytoplasm | 4.2.1.17, 4.2.1.55 | Nmar_1308 | -
R01975: (S)-3-Hydroxybutanoyl-CoA:NAD + oxidoreductase | NAD + (S)-3-Hydroxybutyryl-CoA <=> H+ + NADH + Acetoacetyl-CoA | cytoplasm | 1.1.1.35 | Nmar_1028 | -
R00238: Acetyl-CoA:acetyl-CoA C-acetyltransferase | 2 Acetyl-CoA <=> CoA + Acetoacetyl-CoA | cytoplasm | 2.3.1.9 | Nmar_0841 or Nmar_1631 | -